One subsystem of Results_151012_glucose_0.25_iMM904_NADcorrected_1127_FTHFLm_YPD (tlawrence3/Tasmanian-Devil), a genome-scale metabolic model of Saccharomyces cerevisiae S288C: 10 reactions and 12 genes.
The model file names no subsystems; reactions are grouped by the subsystem or pathway that their identifiers have in BiGG, VMH, KEGG or MetaCyc, so a group may be only a fragment of its pathway.

1. Acetyl-CoA synthetase, EC 6.2.1.1
   Acetate + ATP + Coenzyme_A -> Acetyl_CoA + AMP + Diphosphate  (cytosol)
   Genes: ACS2 [YLR153C]

2. L alanine transaminase  mitochondrial, EC 2.6.1.2
   2_Oxoglutarate + L_Alanine <-> L_Glutamate + Pyruvate  (mitochondrion)
   Genes: ALT1 [YLR089C]

3. Alcohol dehydrogenase  reverse rxn  acetaldehyde   ethanol   mitochondrial, EC 1.1.1.1, 1.1.1.71
   Acetaldehyde + H + Nicotinamide adenine dinucleotide reduced -> Ethanol + NAD+  (mitochondrion)
   Genes: ADH3 [YMR083W]

4. Malic enzyme  NAD   mitochondrial, EC 1.1.1.38, 1.1.1.39
   L_Malate + NAD+ -> CO2 + Nicotinamide adenine dinucleotide reduced + Pyruvate  (mitochondrion)
   Genes: MAE1 [YKL029C]

5. Malic enzyme  NADP   mitochondrial, EC 1.1.1.40
   L_Malate + NADP+ -> CO2 + Nicotinamide adenine dinucleotide phosphate reduced + Pyruvate  (mitochondrion)
   Genes: MAE1 [YKL029C]

6. Pyruvate decarboxylase, EC 4.1.1.1
   H + Pyruvate -> Acetaldehyde + CO2  (cytosol)
   Genes: PDC6 [YGR087C] or PDC5 [YLR134W] or PDC1 [YLR044C]

7. Alcohol dehydrogenase  reverse rxn  acetaldehyde   ethanol, EC 1.1.1.1, 1.1.1.71
   Acetaldehyde + H + Nicotinamide adenine dinucleotide reduced -> Ethanol + NAD+  (cytosol)
   Genes: ADH1 [YOL086C] or ADH4 [YGL256W] or ADH5 [YBR145W]

8. Alcohol dehydrogenase (ethanol), EC 1.1.1.1, 1.1.1.71
   Ethanol + NAD+ <-> Acetaldehyde + H + Nicotinamide adenine dinucleotide reduced  (cytosol)
   Genes: SFA1 [YDL168W]

9. Acetyl CoA synthetase, EC 6.2.1.1
   Acetate + ATP + Coenzyme_A -> Acetyl_CoA + AMP + Diphosphate  (mitochondrion)
   Genes: ACS1 [YAL054C]

10. Homocitrate synthase
   Acetyl_CoA + 2_Oxoglutarate + H2O -> Coenzyme_A + H + 2 Hydroxybutane 1 2 4 tricarboxylate  (mitochondrion)

Genes: ACS2, ACS1, ALT1, ADH1, ADH4, ADH5, ADH3, SFA1, MAE1, PDC6, PDC5, PDC1

Subsystem: Pyruvate metabolism